One subsystem of AGORA2 Escherichia coli MP021017 2, a genome-scale metabolic model of Escherichia coli MP021017 2, version 2.01: 5 reactions and 8 genes.

1. Propanoate:CoA ligase (AMP-forming) irreversible
   ATP + proton + Propionate => Propinol adenylate + Diphosphate  (cytosol)
   Genes: ECMP0210172_RS24100 or WP_000078239.1

2. Propinol Adenylate:Coa Ligase (AMP-Forming) Ec:6.2.1.17 Ec:6.2.1.1
   Propinol adenylate + Coenzyme A <=> AMP + proton + Propanoyl-CoA  (cytosol)
   Genes: WP_000078239.1 or ECMP0210172_RS24100

3. ATP:(R)-Glycerate 3-Phosphotransferase Ec:2.7.1.31
   ATP + D-glycerate => 3-Phospho-D-glycerate + ADP + proton  (cytosol)
   Genes: (ECMP0210172_RS03760 or WP_000706344.1) or (ECMP0210172_RS10000 or WP_000789751.1 or ECMP0210172_RS14475)

4. Isocitrate:NADP+ Oxidoreductase (Decarboxylating) Ec:1.1.1.42
   Isocitrate + Nicotinamide adenine dinucleotide phosphate <=> oxalatosuccinate(3-) + proton + Nicotinamide adenine dinucleotide phosphate - reduced  (cytosol)
   Genes: ECMP0210172_RS07205

5. Oxalosuccinate:NADP+ Oxidoreductase (Decarboxylating) Ec:1.1.1.42
   oxalatosuccinate(3-) + proton => 2-Oxoglutarate + Carbon dioxide  (cytosol)
   Genes: ECMP0210172_RS07205

Genes: ECMP0210172_RS07205, WP_000078239.1, ECMP0210172_RS24100, ECMP0210172_RS03760, WP_000706344.1, ECMP0210172_RS10000, WP_000789751.1, ECMP0210172_RS14475

Subsystem: Unassigned